Glyoxylate and dicarboxylate metabolism in Escherichia coli KTE199
Subsystem of AGORA2 Escherichia coli KTE199, a genome-scale metabolic model of Escherichia coli KTE199, version 2.01. It holds 21 reactions and 44 genes.

reaction | equation | compartment | EC | gene rule | PMID
2H3OGL: 2-Hydroxy-3-oxoadipate glyoxylate-lyase (carboxylating) | 2-Hydroxy-3-oxoadipate + Carbon dioxide ⇌ 2-Oxoglutarate + glyoxylate + proton | cytosol | - | WP_001551389.1 or A159_RS15550 | -
GLXCL: glyoxalate carboligase | 2 glyoxylate + proton → 2-Hydroxy-3-oxopropanoate + Carbon dioxide | cytosol | 4.1.1.47 | WP_001305518.1 or A159_RS01235 | -
HPYRI: hydroxypyruvate isomerase | 3-hydroxypyruvate ⇌ 2-Hydroxy-3-oxopropanoate | cytosol | 5.3.1.22 | A159_RS01230 or A159_RS13225 or WP_000943563.1 | -
TRSAR: tartronate semialdehyde reductase irreversible | 2-Hydroxy-3-oxopropanoate + proton + Nicotinamide adenine dinucleotide - reduced → D-glycerate + Nicotinamide adenine dinucleotide | cytosol | - | (A159_RS01225 or WP_001306012.1 or A159_RS10685 or WP_000765839.1) or (WP_001306012.1 or A159_RS01225 or WP_000765839.1 or A159_RS10685) | -
GLYCK2: Glycerate Kinase | ATP + D-glycerate → D-Glycerate 2-phosphate + ADP + proton | cytosol | 2.7.1.165, 2.7.1.31 | WP_001551163.1 or A159_RS22715 or A159_RS14870 | -
TRSARry: tartronate semialdehyde reductase, NADP | 2-Hydroxy-3-oxopropanoate + proton + Nicotinamide adenine dinucleotide phosphate - reduced ⇌ D-glycerate + Nicotinamide adenine dinucleotide phosphate | cytosol | 1.1.1.60 | (A159_RS01225 or WP_001306012.1 or A159_RS10685 or WP_000765839.1) or (WP_000765839.1 or A159_RS10685 or WP_001306012.1 or A159_RS01225) | -
GLXO1: Glyoxylate Oxidase | glyoxylate + Water + Nicotinamide adenine dinucleotide → 2 proton + Nicotinamide adenine dinucleotide - reduced + oxalate(2-) | cytosol | - | WP_000153502.1 or WP_001075665.1 or WP_001551836.1 or WP_000115969.1 | -
GLXS: Glyoxylate synthase, reversible | Coenzyme A + proton + L-malate ⇌ Acetyl-CoA + glyoxylate + Water | cytosol | 2.3.3.9 | 1181745.3.2858_45.peg or 1181745.3.4038_44.peg | -
FDH: Formate Dehydrogenase | Formate + Nicotinamide adenine dinucleotide → Carbon dioxide + Nicotinamide adenine dinucleotide - reduced | cytosol | 1.2.1.2 | A159_RS23430 or (A159_RS23440 or A159_RS23445) or A159_RS23435 or A159_RS23300 or (A159_RS06480 or A159_RS06485) or A159_RS06495 or A159_RS06490 or A159_RS06475 | -
GCALDD: Glycolaldehyde Dehydrogenase | glycolaldehyde + Water + Nicotinamide adenine dinucleotide → glycolate + 2 proton + Nicotinamide adenine dinucleotide - reduced | cytosol | 1.2.1.21 | A159_RS23765 | -
GLYCTO1: Glycolate oxidase | glycolate + O2 → glyoxylate + Hydrogen peroxide | cytosol | 1.1.3.15 | unknown gene and A159_RS11405 | -
GLYCTO2: Glycolate oxidase | glycolate + Ubiquinone-8 → glyoxylate + Ubiquinol-8 | cytosol | 1.1.3.15 | A159_RS11410 and A159_RS11405 and A159_RS11415 | -
GLYCTO3: Glycolate oxidase | glycolate + Menaquinone 8 → glyoxylate + Menaquinol 8 | cytosol | 1.1.3.15 | A159_RS11410 and A159_RS11405 and A159_RS11415 | -
GLYCTO4: Glycolate oxidase | 2-Demethylmenaquinone 8 + glycolate → 2-Demethylmenaquinol 8 + glyoxylate | cytosol | 1.1.3.15 | A159_RS11410 and A159_RS11405 and A159_RS11415 | -
GCALDL: Glycoaldehyde:CO2 ligase | Carbon dioxide + glycolaldehyde → proton + 3-hydroxypyruvate | cytosol | 4.1.1.40 | WP_000843778.1 or A159_RS23265 | -
LCARS: lacaldehyde reductase (S-propane-1,2-diol forming) | proton + (S)-lactaldehyde + Nicotinamide adenine dinucleotide - reduced ⇌ (S)-propane-1,2-diol + Nicotinamide adenine dinucleotide | cytosol | 1.1.1.77 | (WP_000013588.1 or A159_RS12880) or (A159_RS12880 or WP_000013588.1) | -
PGLYCP: Phosphoglycolate Phosphatase | 2-phosphonatoglycolate(3-) + Water → glycolate + hydrogenphosphate | cytosol | 3.1.3.18 | A159_RS09545 or WP_001551752.1 | -
TARCGLYLi: (R,R)-tartrate carboxy-lyase (D-glycerate-forming), irreversible | proton + L-tartrate → Carbon dioxide + D-glycerate | cytosol | - | A159_RS21630 and A159_RS21630 | -
TARTD: L(+)-tartrate dehydratase | L-tartrate → Water + Oxaloacetate | cytosol | 4.2.1.32 | A159_RS10970 or A159_RS10975 | -
TARTRDH: tartrate dehydrogenase | Nicotinamide adenine dinucleotide + L-tartrate ⇌ proton + Nicotinamide adenine dinucleotide - reduced + Oxaloglycolate | cytosol | 1.1.1.93 | (A159_RS21630 and A159_RS21630) or (WP_000978487.1 or A159_RS21630) | -
TARTRDH2: meso-Tartaric acid:NAD+ oxidoreductase | Nicotinamide adenine dinucleotide + meso-Tartrate ⇌ proton + Nicotinamide adenine dinucleotide - reduced + Oxaloglycolate | cytosol | 1.1.1.93 | (A159_RS21630 and A159_RS21630) or (WP_000978487.1 or A159_RS21630) | -

Genes: WP_001551389.1, A159_RS15550, A159_RS23430, A159_RS23440, A159_RS23445, A159_RS23435, A159_RS23300, A159_RS06480, A159_RS06485, A159_RS06495, A159_RS06490, A159_RS06475, A159_RS23765, WP_000843778.1, A159_RS23265, WP_001305518.1, A159_RS01235, WP_000153502.1, WP_001075665.1, WP_001551836.1, WP_000115969.1, 1181745.3.2858_45.peg, 1181745.3.4038_44.peg, WP_001551163.1, A159_RS22715, A159_RS14870, A159_RS11405, A159_RS11410, A159_RS11415, A159_RS01230, A159_RS13225, WP_000943563.1, WP_000013588.1, A159_RS12880, A159_RS09545, WP_001551752.1, A159_RS21630, A159_RS10970, A159_RS10975, WP_000978487.1, A159_RS01225, WP_001306012.1, A159_RS10685, WP_000765839.1